One subsystem of EMBL GEMs Finegoldia magna ATCC 29328, a genome-scale metabolic model of Finegoldia magna ATCC 29328: 63 reactions and 30 genes.
The model file names no subsystems; reactions are grouped by the subsystem or pathway that their identifiers have in BiGG, VMH, KEGG or MetaCyc, so a group may be only a fragment of its pathway.

1. Adenosine deaminase, EC 3.5.4.4
   Adenosine + H+ + H2O -> Inosine + Ammonium  (cytosol)

2. Inosine hydrolase, EC 3.2.2.8
   H2O + Inosine -> Hypoxanthine + D-Ribose  (cytosol)
   Genes: WP_012291096.1

3. Hypoxanthine dehydrogenase, EC 1.17.1.4
   H2O + Hypoxanthine + NAD+ -> H+ + NADH + Xanthine  (cytosol)
   Genes: WP_012290489.1

4. Purine-nucleoside phosphorylase (Xanthosine), EC 2.4.2.1
   Phosphate + Xanthosine <-> Alpha-D-Ribose 1-phosphate + Xanthine  (cytosol)

5. Purine-nucleoside phosphorylase (Adenosine), EC 2.4.2.1
   Adenosine + Phosphate <-> Adenine + Alpha-D-Ribose 1-phosphate  (cytosol)
   Genes: WP_012290383.1

6. Adenine phosphoribosyltransferase, EC 2.4.2.8
   Adenine + 5-Phospho-alpha-D-ribose 1-diphosphate -> AMP + Diphosphate  (cytosol)
   Genes: WP_012290377.1

7. Purine-nucleoside phosphorylase (Deoxyadenosine), EC 2.4.2.1
   Deoxyadenosine + Phosphate <-> 2-Deoxy-D-ribose 1-phosphate + Adenine  (cytosol)
   Genes: WP_012290383.1

8. Deoxyuridine phosphorylase, EC 2.4.2.4
   Deoxyuridine + Phosphate <-> 2-Deoxy-D-ribose 1-phosphate + Uracil  (cytosol)
   Genes: WP_012290383.1

9. Purine-nucleoside phosphorylase (Deoxyguanosine), EC 2.4.2.4
   Deoxyguanosine + Phosphate <-> 2-Deoxy-D-ribose 1-phosphate + Guanine  (cytosol)

10. Purine-nucleoside phosphorylase (Deoxyinosine), EC 2.4.2.4
   Deoxyinosine + Phosphate <-> 2-Deoxy-D-ribose 1-phosphate + Hypoxanthine  (cytosol)

11. Thymidine phosphorylase, EC 2.4.2.4
   Phosphate + Thymidine <-> 2-Deoxy-D-ribose 1-phosphate + Thymine  (cytosol)

12. Hypoxanthine phosphoribosyltransferase (Hypoxanthine), EC 2.4.2.8
   Hypoxanthine + 5-Phospho-alpha-D-ribose 1-diphosphate -> IMP + Diphosphate  (cytosol)
   Genes: WP_002840307.1 or WP_012290639.1

13. Guanine phosphoribosyltransferase, EC 2.4.2.8
   Guanine + 5-Phospho-alpha-D-ribose 1-diphosphate -> GMP + Diphosphate  (cytosol)
   Genes: WP_002840307.1 or WP_012290639.1

14. Guanylate kinase (GMP:ATP), EC 2.7.4.8
   ATP + GMP <-> ADP + GDP  (cytosol)
   Genes: WP_002839418.1

15. Pyrimidine-nucleoside phosphorylase (uracil), EC 2.4.2.3
   Phosphate + Uridine <-> Alpha-D-Ribose 1-phosphate + Uracil  (cytosol)
   Genes: WP_002840613.1

16. Uracil phosphoribosyltransferase, EC 2.4.2.9
   5-Phospho-alpha-D-ribose 1-diphosphate + Uracil -> Diphosphate + UMP  (cytosol)
   Genes: WP_002837744.1

17. UMP kinase, EC 2.7.4.4
   ATP + UMP <-> ADP + UDP  (cytosol)
   Genes: WP_002838447.1 or WP_002839125.1

18. Xanthine dehydrogenase, EC 1.17.1.4
   H2O + NAD+ + Xanthine -> H+ + NADH + Urate  (cytosol)
   Genes: WP_012290489.1

19. Xanthine phosphoribosyltransferase, EC 2.4.2.8
   5-Phospho-alpha-D-ribose 1-diphosphate + Xanthine -> Diphosphate + Xanthosine 5'-phosphate  (cytosol)
   Genes: WP_002842196.1

20. Adenylate kinase, EC 2.7.4.3
   AMP + ATP <-> 2 ADP  (cytosol)
   Genes: WP_002840184.1

21. Adentylate kinase (GTP), EC 2.7.4.4
   AMP + GTP <-> ADP + GDP  (cytosol)

22. ATP amine hydrolysis (spontaneous), EC 3.5.4.18
   ATP + H+ + H2O -> ITP + Ammonium  (cytosol)
   Genes: none (spontaneous)

23. Nucleoside-triphosphatase (ITP), EC 3.6.1.5
   H2O + ITP -> H+ + IDP + Phosphate  (cytosol)
   Genes: WP_012290557.1

24. Nucleoside triphosphate pyrophosphorylase (itp), EC 3.6.1.8
   H2O + ITP -> H+ + IMP + Diphosphate  (cytosol)
   Genes: WP_012290486.1

25. CMP nucleosidase, EC 3.2.2.10
   CMP + H2O -> Cytosine + Alpha-D-Ribose 5-phosphate  (cytosol)

26. Cytosine deaminase, EC 3.5.4.1
   Cytosine + H+ + H2O -> Ammonium + Uracil  (cytosol)
   Genes: WP_012290854.1

27. Cytidylate kinase (CMP), EC 2.7.4.25
   ATP + CMP <-> ADP + CDP  (cytosol)
   Genes: WP_002839125.1

28. Ribonucleoside-diphosphate reductase (CDP), EC 1.17.4.1
   CDP + Reduced thioredoxin -> DCDP + H2O + Oxidized thioredoxin  (cytosol)
   Genes: WP_002837255.1 or (WP_002839591.1 and WP_012290981.1)

29. Cytidylate kinase (dCMP), EC 2.7.4.25
   ATP + DCMP <-> ADP + DCDP  (cytosol)
   Genes: WP_002839125.1

30. Ribonucleoside-diphosphate reductase (CDP) (glutaredoxin)
   CDP + Glutaredoxin (reduced) -> DCDP + Glutaredoxin (oxidized) + H2O  (cytosol)

31. Deoxyadenosine deaminase, EC 3.5.4.4
   Deoxyadenosine + H+ + H2O -> Deoxyinosine + Ammonium  (cytosol)

32. Deoxyadenylate kinase, EC 2.7.4.3
   ATP + DAMP <-> ADP + DADP  (cytosol)
   Genes: WP_002840184.1

33. Deoxycytidine deaminase, EC 3.5.4.5
   Deoxycytidine + H+ + H2O -> Deoxyuridine + Ammonium  (cytosol)
   Genes: WP_012290596.1

34. Deoxyuridine kinase (ATP:Deoxyuridine), EC 2.7.1.21
   ATP + Deoxyuridine -> ADP + DUMP + H+  (cytosol)
   Genes: WP_012290582.1

35. Thymidylate synthase, EC 2.1.1.45
   DUMP + 5,10-Methylenetetrahydrofolate -> 7,8-Dihydrofolate + DTMP  (cytosol)
   Genes: WP_012290391.1

36. DTMP kinase, EC 2.7.4.9
   ATP + DTMP <-> ADP + DTDP  (cytosol)
   Genes: WP_012290847.1

37. Nucleoside-diphosphate kinase (ATP:dTDP), EC 2.7.4.6
   ATP + DTDP <-> ADP + DTTP  (cytosol)

38. Uridylate kinase (dUMP), EC 2.7.4.9
   ATP + DUMP <-> ADP + DUDP  (cytosol)
   Genes: WP_002838447.1 or WP_002839125.1 or WP_012290847.1

39. Deoxyguanylate kinase (dGMP:ATP), EC 2.7.4.8
   ATP + DGMP <-> ADP + DGDP  (cytosol)
   Genes: WP_002839418.1

40. GTP amine hydrolysis (spontaneous)
   GTP + H+ + H2O -> Ammonium + XTP  (cytosol)
   Genes: none (spontaneous)

41. Nucleoside triphosphate pyrophosphorylase (xtp), EC 3.6.1.66
   H2O + XTP -> H+ + Diphosphate + Xanthosine 5'-phosphate  (cytosol)
   Genes: WP_012290486.1

42. Nucleoside-diphosphate kinase (ATP:UDP), EC 2.7.4.6
   ATP + UDP <-> ADP + UTP  (cytosol)

43. Ribonucleoside triphosphate reductase  UTP, EC 1.17.4.2
   Reduced thioredoxin + UTP -> DUTP + H2O + Oxidized thioredoxin  (cytosol)
   Genes: WP_002837134.1

44. DUTP diphosphatase, EC 3.6.1.23
   DUTP + H2O -> DUMP + H+ + Diphosphate  (cytosol)
   Genes: WP_012289886.1 or WP_012290611.1

45. Nicotinate-nucleotide adenylyltransferase, EC 2.7.7.18
   ATP + H+ + Nicotinate D-ribonucleotide <-> Deamino-NAD+ + Diphosphate  (cytosol)
   Genes: WP_012290362.1

46. 5'-nucleotidase (CMP), EC 3.1.3.91
   CMP + H2O -> Cytidine + Phosphate  (cytosol)

47. Cytidine deaminase, EC 3.5.4.5
   Cytidine + H+ + H2O -> Ammonium + Uridine  (cytosol)
   Genes: WP_012290596.1

48. Uridine kinase  ATPUridine, EC 2.7.1.48
   ATP + Uridine -> ADP + H+ + UMP  (cytosol)
   Genes: WP_002836878.1 or WP_012290509.1

49. Uridine kinase (GTP:Uridine), EC 2.7.1.48
   GTP + Uridine -> GDP + H+ + UMP  (cytosol)
   Genes: WP_002836878.1 or WP_012290509.1

50. ATP:cytidine 5'-phosphotransferase, EC 2.7.1.48
   ATP + Cytidine -> ADP + CMP + H+  (cytosol)
   Genes: WP_002836878.1

51. Cytidine kinase (GTP), EC 2.7.1.48
   Cytidine + GTP -> CMP + GDP + H+  (cytosol)
   Genes: WP_002836878.1 or WP_012290509.1

52. 5'-nucleotidase (dGMP), EC 3.1.3.89
   DGMP + H2O -> Deoxyguanosine + Phosphate  (cytosol)

53. Nucleoside-triphosphatase (GTP), EC 3.6.5.6
   GTP + H2O -> GDP + H+ + Phosphate  (cytosol)
   Genes: WP_012290557.1

54. Nucleoside-triphosphatase (CTP), EC 3.6.1.5
   CTP + H2O -> CDP + H+ + Phosphate  (cytosol)
   Genes: WP_012290557.1

55. Ribonucleoside-diphosphate reductase (ADP), EC 1.17.4.1
   ADP + Reduced thioredoxin -> DADP + H2O + Oxidized thioredoxin  (cytosol)
   Genes: WP_002837255.1 or (WP_002839591.1 and WP_012290981.1)

56. Ribonucleoside-diphosphate reductase (GDP), EC 1.17.4.1
   GDP + Reduced thioredoxin -> DGDP + H2O + Oxidized thioredoxin  (cytosol)
   Genes: WP_002837255.1 or (WP_002839591.1 and WP_012290981.1)

57. Ribonucleoside-diphosphate reductase (UDP), EC 1.17.4.1
   Reduced thioredoxin + UDP -> DUDP + H2O + Oxidized thioredoxin  (cytosol)
   Genes: WP_002837255.1 or (WP_002839591.1 and WP_012290981.1)

58. Ribonucleoside triphosphate reductase  ATP, EC 1.17.4.2
   ATP + Reduced thioredoxin -> DATP + H2O + Oxidized thioredoxin  (cytosol)
   Genes: WP_002837134.1

59. Ribonucleoside triphosphate reductase  GTP, EC 1.17.4.2
   GTP + Reduced thioredoxin -> DGTP + H2O + Oxidized thioredoxin  (cytosol)
   Genes: WP_002837134.1

60. Nucleoside triphosphate tripolyhydrolase, EC 3.1.5.1
   DGTP + H2O -> Deoxyguanosine + Inorganic triphosphate  (cytosol)
   Genes: WP_012290649.1

61. Ribonucleoside triphosphate reductase  CTP, EC 1.17.4.2
   CTP + Reduced thioredoxin -> DCTP + H2O + Oxidized thioredoxin  (cytosol)
   Genes: WP_002837134.1

62. Thymidine kinase (ATP:thymidine), EC 2.7.1.21
   ATP + Thymidine -> ADP + DTMP + H+  (cytosol)
   Genes: WP_012290582.1

63. Xanthosine hydrolase, EC 3.2.2.1
   H2O + Xanthosine -> D-Ribose + Xanthine  (cytosol)
   Genes: WP_012291096.1

Subsystem: Nucleotide Salvage Pathway